Metabolic pathways - Planococcus sp. PAMC 21323 (part 3 of 7)
KEGG pathway pln01100
Organism: Planococcus sp. PAMC 21323 (Prokaryotes > Bacteria > Bacilli > Planococcus)
The steps and any description are KEGG's general ones. This genome's genes are matched to them by orthology.

## Glyoxylate cycle (module M00012, complete in this genome)
1. Acetyl-CoA + Oxaloacetate <=> Citrate. Reaction R00351 (Plano_0085, Plano_1108), as in step 1 of module M00009.
2. Citrate <=> cis-Aconitate. Reaction R01325 (Plano_1403), as in step 2 of module M00009.
3. cis-Aconitate <=> Isocitrate. Reaction R01900 (Plano_1403), as in step 2 of module M00009.
4. Isocitrate <=> Glyoxylate. Isocitrate <=> Succinate + Glyoxylate (R00479, EC 4.1.3.1). Catalysed by isocitrate/methylisocitrate lyase: Plano_1565.
5. Acetyl-CoA + Glyoxylate <=> (S)-Malate. (S)-Malate + CoA <=> Acetyl-CoA + H2O + Glyoxylate (R00472, EC 2.3.3.9). Catalysed by malate synthase: Plano_2182.
6. (S)-Malate <=> Oxaloacetate. Reaction R00342 (Plano_1110), as in step 10 of module M00009.

## Cysteine biosynthesis, methionine => cysteine (module M00609, complete in this genome)
1. L-Methionine <=> S-Adenosyl-L-methionine. Orthophosphate + Diphosphate + S-Adenosyl-L-methionine <=> ATP + L-Methionine + H2O (R00177, EC 2.5.1.6). Catalysed by S-adenosylmethionine synthetase: Plano_1002.
2. S-Adenosyl-L-methionine <=> S-Adenosyl-L-homocysteine (R10404, EC 2.1.1.-). Catalysed by putative AdoMet-dependent methyltransferase: Plano_2474.
3. S-Adenosyl-L-homocysteine <=> S-Ribosyl-L-homocysteine. S-Adenosyl-L-homocysteine + H2O <=> S-Ribosyl-L-homocysteine + Adenine (R00194, EC 3.2.2.9). Catalysed by adenosylhomocysteine nucleosidase: Plano_0657, Plano_1246.
4. S-Ribosyl-L-homocysteine <=> L-Homocysteine. S-Ribosyl-L-homocysteine <=> (S)-4,5-Dihydroxypentane-2,3-dione + L-Homocysteine (R01291, EC 4.4.1.21). Catalysed by S-ribosylhomocysteine lyase: Plano_2473.
5. L-Homocysteine <=> L-Cystathionine. O-Acetyl-L-serine + L-Homocysteine <=> L-Cystathionine + Acetate (R10305, EC 2.5.1.134). Catalysed by cystathionine beta-synthase (O-acetyl-L-serine): Plano_2472.
6. L-Cystathionine <=> L-Cysteine. L-Cystathionine + H2O <=> L-Cysteine + Ammonia + 2-Oxobutanoate (R01001, EC 4.4.1.1). Catalysed by cystathionine gamma-lyase / homocysteine desulfhydrase: Plano_2471.

## Guanine ribonucleotide biosynthesis, IMP => GDP,GTP (module M00050, complete in this genome)
1. IMP <=> Xanthosine 5'-phosphate. IMP + NAD+ + H2O <=> Xanthosine 5'-phosphate + NADH + H+ (R01130, EC 1.1.1.205). Catalysed by IMP dehydrogenase: Plano_3027.
2. Xanthosine 5'-phosphate <=> GMP. ATP + Xanthosine 5'-phosphate + Ammonia <=> AMP + Diphosphate + GMP (R01230, EC 6.3.5.2). Catalysed by GMP synthase (glutamine-hydrolysing): Plano_0726. Alternatively: ATP + Xanthosine 5'-phosphate + L-Glutamine + H2O <=> AMP + Diphosphate + GMP + L-Glutamate (R01231, EC 6.3.5.2). Catalysed by GMP synthase (glutamine-hydrolysing): Plano_0726.
3. GMP <=> GDP. ATP + GMP <=> ADP + GDP (R00332, EC 2.7.4.8). Catalysed by guanylate kinase: Plano_1942.
4. GDP <=> GTP. ATP + GDP <=> ADP + GTP (R00330, EC 2.7.4.6). Catalysed by nucleoside-diphosphate kinase: Plano_1785.

## Pyrimidine ribonucleotide biosynthesis, UMP => UDP/UTP,CDP/CTP (module M00052, complete in this genome)
1. UMP <=> UDP. ATP + UMP <=> ADP + UDP (R00158, EC 2.7.4.22). Catalysed by uridylate kinase: Plano_1894.
2. UDP <=> UTP. ATP + UDP <=> ADP + UTP (R00156, EC 2.7.4.6). Catalysed by nucleoside-diphosphate kinase: Plano_1785.
3. UTP <=> CTP. ATP + UTP + Ammonia <=> ADP + Orthophosphate + CTP (R00571, EC 6.3.4.2). Catalysed by CTP synthase: Plano_2420. Alternatively: ATP + UTP + L-Glutamine + H2O <=> ADP + Orthophosphate + CTP + L-Glutamate (R00573, EC 6.3.4.2). Catalysed by CTP synthase: Plano_2420.
4. CTP <=> CDP. ATP + CDP <=> ADP + CTP (R00570, EC 2.7.4.6). Catalysed by nucleoside-diphosphate kinase: Plano_1785.

## Pantothenate biosynthesis, valine/L-aspartate => pantothenate (module M00119, complete in this genome)
1. L-Valine <=> 3-Methyl-2-oxobutanoic acid. Reaction R01214 (Plano_0030, Plano_2952), as in step 5 of module M00019.
2. 3-Methyl-2-oxobutanoic acid <=> 2-Dehydropantoate. 5,10-Methylenetetrahydrofolate + 3-Methyl-2-oxobutanoic acid + H2O <=> Tetrahydrofolate + 2-Dehydropantoate (R01226, EC 2.1.2.11). Catalysed by 3-methyl-2-oxobutanoate hydroxymethyltransferase: Plano_2921.
3. 2-Dehydropantoate <=> (R)-Pantoate. (R)-Pantoate + NADP+ <=> 2-Dehydropantoate + NADPH + H+ (R02472, EC 1.1.1.169). Catalysed by 2-dehydropantoate 2-reductase: Plano_0276, Plano_0701, Plano_1980.
4. New starting compound: L-Aspartate <=> beta-Alanine. L-Aspartate <=> beta-Alanine + CO2 (R00489, EC 4.1.1.11). Catalysed by aspartate 1-decarboxylase: Plano_1763.
5. (R)-Pantoate + beta-Alanine <=> Pantothenate. ATP + (R)-Pantoate + beta-Alanine <=> AMP + Diphosphate + Pantothenate (R02473, EC 6.3.2.1). Catalysed by pantoate--beta-alanine ligase: Plano_1764.

## Pentose phosphate pathway, non-oxidative phase, fructose-6P => ribose-5P (module M00007, complete in this genome)
1. D-Fructose 6-phosphate + D-Glyceraldehyde 3-phosphate <=> D-Erythrose 4-phosphate + D-Xylulose 5-phosphate (R01067, EC 2.2.1.1). Catalysed by transketolase: Plano_1836.
2. D-Erythrose 4-phosphate + D-Fructose 6-phosphate <=> Sedoheptulose 7-phosphate + D-Glyceraldehyde 3-phosphate. Sedoheptulose 7-phosphate + D-Glyceraldehyde 3-phosphate <=> D-Erythrose 4-phosphate + D-Fructose 6-phosphate (R08575, EC 2.2.1.2). Catalysed by transaldolase: Plano_2416.
3. Sedoheptulose 7-phosphate + D-Glyceraldehyde 3-phosphate <=> D-Ribose 5-phosphate + D-Xylulose 5-phosphate (R01641, EC 2.2.1.1). Catalysed by transketolase: Plano_1836.
4. D-Xylulose 5-phosphate <=> D-Ribulose 5-phosphate. D-Ribulose 5-phosphate <=> D-Xylulose 5-phosphate (R01529, EC 5.1.3.1). Catalysed by ribulose-phosphate 3-epimerase: Plano_1932.
5. D-Ribulose 5-phosphate <=> D-Ribose 5-phosphate. D-Ribose 5-phosphate <=> D-Ribulose 5-phosphate (R01056, EC 5.3.1.6). Catalysed by ribose 5-phosphate isomerase A: Plano_2690; ribose 5-phosphate isomerase B: Plano_2406.

## Coenzyme A biosynthesis, pantothenate => CoA (module M00120, complete in this genome)
1. Pantothenate <=> D-4'-Phosphopantothenate. ATP + Pantothenate <=> ADP + D-4'-Phosphopantothenate (R03018, EC 2.7.1.33). Catalysed by type III pantothenate kinase: Plano_3080; type II pantothenate kinase: Plano_0223.
2. D-4'-Phosphopantothenate <=> (R)-4'-Phosphopantothenoyl-L-cysteine. CTP + D-4'-Phosphopantothenate + L-Cysteine <=> CMP + Diphosphate + (R)-4'-Phosphopantothenoyl-L-cysteine (R04231, EC 6.3.2.5). Catalysed by phosphopantothenoylcysteine decarboxylase / phosphopantothenate---cysteine ligase: Plano_1940.
3. (R)-4'-Phosphopantothenoyl-L-cysteine <=> Pantetheine 4'-phosphate. (R)-4'-Phosphopantothenoyl-L-cysteine <=> Pantetheine 4'-phosphate + CO2 (R03269, EC 4.1.1.36). Catalysed by phosphopantothenoylcysteine decarboxylase / phosphopantothenate---cysteine ligase: Plano_1940.
4. Pantetheine 4'-phosphate <=> Dephospho-CoA. ATP + Pantetheine 4'-phosphate <=> Diphosphate + Dephospho-CoA (R03035, EC 2.7.7.3). Catalysed by pantetheine-phosphate adenylyltransferase: Plano_1989.
5. Dephospho-CoA <=> CoA. ATP + Dephospho-CoA <=> ADP + CoA (R00130, EC 2.7.1.24). Catalysed by dephospho-CoA kinase: Plano_1119.

## Molybdenum cofactor biosynthesis, GTP => molybdenum cofactor (module M00880, complete in this genome)
1. GTP <=> (8S)-3',8-Cyclo-7,8-dihydroguanosine 5'-triphosphate. GTP + S-Adenosyl-L-methionine + Reduced acceptor <=> (8S)-3',8-Cyclo-7,8-dihydroguanosine 5'-triphosphate + 5'-Deoxyadenosine + L-Methionine + Acceptor (R09394, EC 4.1.99.22). Catalysed by GTP 3',8-cyclase: Plano_1554.
2. (8S)-3',8-Cyclo-7,8-dihydroguanosine 5'-triphosphate <=> Precursor Z. (8S)-3',8-Cyclo-7,8-dihydroguanosine 5'-triphosphate + H2O <=> Precursor Z + Diphosphate (R11372, EC 4.6.1.17). Catalysed by cyclic pyranopterin monophosphate synthase: Plano_2772.
3. Precursor Z <=> Molybdopterin. Precursor Z + 2 Thiocarboxy-[sulfur-carrier protein] <=> Molybdopterin + 2 Sulfur-carrier protein (R09395, EC 2.8.1.12). Catalysed by molybdopterin synthase catalytic subunit: Plano_1557.
4. Molybdopterin <=> Adenylated molybdopterin. ATP + Molybdopterin <=> Diphosphate + Adenylated molybdopterin (R09726, EC 2.7.7.75). Catalysed by molybdopterin adenylyltransferase: Plano_2773.
5. Adenylated molybdopterin <=> Molybdoenzyme molybdenum cofactor. Adenylated molybdopterin + Molybdate <=> Molybdoenzyme molybdenum cofactor + AMP + H2O (R09735, EC 2.10.1.1). Catalysed by molybdopterin molybdotransferase: Plano_1559.

## Adenine ribonucleotide biosynthesis, IMP => ADP,ATP (module M00049, complete in this genome)
1. IMP <=> N6-(1,2-Dicarboxyethyl)-AMP. GTP + IMP + L-Aspartate <=> GDP + Orthophosphate + N6-(1,2-Dicarboxyethyl)-AMP (R01135, EC 6.3.4.4). Catalysed by adenylosuccinate synthase: Plano_2997.
2. N6-(1,2-Dicarboxyethyl)-AMP <=> AMP. N6-(1,2-Dicarboxyethyl)-AMP <=> Fumarate + AMP (R01083, EC 4.3.2.2). Catalysed by adenylosuccinate lyase: Plano_0732.
3. AMP <=> ADP. ATP + AMP <=> 2 ADP (R00127, EC 2.7.4.3). Catalysed by adenylate kinase: Plano_0061.
4. ADP <=> ATP. ATP + NDP <=> ADP + Nucleoside triphosphate (R00331, EC 2.7.4.6). Catalysed by nucleoside-diphosphate kinase: Plano_1785.

## Polyamine biosynthesis, arginine => agmatine => putrescine => spermidine (module M00133, complete in this genome)
1. L-Arginine <=> Agmatine. L-Arginine <=> Agmatine + CO2 (R00566, EC 4.1.1.19). Catalysed by arginine decarboxylase: Plano_2020.
2. Agmatine <=> Putrescine. Agmatine + H2O <=> Putrescine + Urea (R01157, EC 3.5.3.11). Catalysed by agmatinase: Plano_2446.
3. New starting compound: S-Adenosyl-L-methionine <=> S-Adenosylmethioninamine. S-Adenosyl-L-methionine + H+ <=> S-Adenosylmethioninamine + CO2 (R00178, EC 4.1.1.50). Catalysed by S-adenosylmethionine decarboxylase: Plano_1121.
4. S-Adenosylmethioninamine + Putrescine <=> Spermidine. S-Adenosylmethioninamine + Putrescine <=> 5'-Methylthioadenosine + Spermidine (R01920, EC 2.5.1.16). Catalysed by spermidine synthase: Plano_2447.

## C1-unit interconversion, prokaryotes (module M00140, complete in this genome)
1. Tetrahydrofolate <=> 5,10-Methylenetetrahydrofolate. 5,10-Methylenetetrahydrofolate + Glycine + H2O <=> Tetrahydrofolate + L-Serine (R00945, EC 2.1.2.1). Catalysed by glycine hydroxymethyltransferase: Plano_2404.
2. 5,10-Methylenetetrahydrofolate <=> 5,10-Methenyltetrahydrofolate. 5,10-Methylenetetrahydrofolate + NADP+ <=> 5,10-Methenyltetrahydrofolate + NADPH (R01220, EC 1.5.1.5). Catalysed by methylenetetrahydrofolate dehydrogenase (NADP+) / methenyltetrahydrofolate cyclohydrolase: Plano_1350.
3. 5,10-Methenyltetrahydrofolate <=> 10-Formyltetrahydrofolate. 5,10-Methenyltetrahydrofolate + H2O <=> 10-Formyltetrahydrofolate + H+ (R01655, EC 3.5.4.9). Catalysed by methylenetetrahydrofolate dehydrogenase (NADP+) / methenyltetrahydrofolate cyclohydrolase: Plano_1350.
4. 10-Formyltetrahydrofolate <=> Tetrahydrofolate. Tetrahydrofolate + Formate + ATP <=> ADP + Orthophosphate + 10-Formyltetrahydrofolate (R00943, EC 6.3.4.3). Catalysed by formate--tetrahydrofolate ligase: Plano_0233.

## Glycine cleavage system (module M00621, complete in this genome)
1. Glycine + Lipoylprotein <=> [Protein]-S8-aminomethyldihydrolipoyllysine + CO2 (R03425, EC 1.4.4.2). Catalysed by glycine cleavage system P protein (glycine dehydrogenase) subunit 1: Plano_1338; glycine cleavage system P protein (glycine dehydrogenase) subunit 2: Plano_1339.
2. [Protein]-S8-aminomethyldihydrolipoyllysine + Tetrahydrofolate <=> Dihydrolipoylprotein + 5,10-Methylenetetrahydrofolate + Ammonia (R04125, EC 2.1.2.10). Catalysed by glycine cleavage system T protein (aminomethyltransferase): Plano_1337.
3. Dihydrolipoylprotein <=> Lipoylprotein. Dihydrolipoylprotein + NAD+ <=> Lipoylprotein + NADH + H+ (R03815, EC 1.8.1.4). Catalysed by dihydrolipoyl dehydrogenase: Plano_1366, Plano_2022.
4. From the substrate of step 2: Glycine + Tetrahydrofolate <=> Ammonia + 5,10-Methylenetetrahydrofolate. Glycine + Tetrahydrofolate + NAD+ <=> 5,10-Methylenetetrahydrofolate + Ammonia + CO2 + NADH + H+ (R01221, EC 1.4.1.27). Catalysed by glycine cleavage system P protein (glycine dehydrogenase) subunit 1: Plano_1338; glycine cleavage system P protein (glycine dehydrogenase) subunit 2: Plano_1339; dihydrolipoyl dehydrogenase: Plano_1366, Plano_2022; glycine cleavage system T protein (aminomethyltransferase): Plano_1337; glycine cleavage system H protein: Plano_0929.

## Leucine biosynthesis, 2-oxoisovalerate => 2-oxoisocaproate (module M00432, complete in this genome)
1. 3-Methyl-2-oxobutanoic acid + Acetyl-CoA <=> alpha-Isopropylmalate. alpha-Isopropylmalate + CoA <=> Acetyl-CoA + 3-Methyl-2-oxobutanoic acid + H2O (R01213, EC 2.3.3.13). Catalysed by 2-isopropylmalate synthase: Plano_0034.
2. alpha-Isopropylmalate => (2R,3S)-3-Isopropylmalate. alpha-Isopropylmalate <=> 2-Isopropylmaleate + H2O (R03968, EC 4.2.1.33). Catalysed by 3-isopropylmalate/(R)-2-methylmalate dehydratase large subunit: Plano_0036; 3-isopropylmalate/(R)-2-methylmalate dehydratase small subunit: Plano_0037. Then: (2R,3S)-3-Isopropylmalate <=> 2-Isopropylmaleate + H2O (R04001, EC 4.2.1.33). Catalysed by 3-isopropylmalate/(R)-2-methylmalate dehydratase large subunit: Plano_0036; 3-isopropylmalate/(R)-2-methylmalate dehydratase small subunit: Plano_0037.
3. (2R,3S)-3-Isopropylmalate <=> 4-Methyl-2-oxopentanoate. (2R,3S)-3-Isopropylmalate + NAD+ <=> (2S)-2-Isopropyl-3-oxosuccinate + NADH + H+ (R04426, EC 1.1.1.85). Catalysed by 3-isopropylmalate dehydrogenase: Plano_0035. Then: 4-Methyl-2-oxopentanoate + CO2 <=> (2S)-2-Isopropyl-3-oxosuccinate (R01652). Non-enzymatic.

## Fatty acid biosynthesis, initiation (module M00082, complete in this genome)
1. Acetyl-CoA <=> Malonyl-CoA. ATP + Acetyl-CoA + HCO3- <=> ADP + Orthophosphate + Malonyl-CoA (R00742, EC 6.4.1.2). Catalysed by acetyl-CoA carboxylase, biotin carboxylase subunit: Plano_1347, Plano_1983; acetyl-CoA carboxylase carboxyl transferase subunit alpha: Plano_1104; acetyl-CoA carboxylase carboxyl transferase subunit beta: Plano_1103; acetyl-CoA carboxylase biotin carboxyl carrier protein: Plano_1346, Plano_1982.
2. Malonyl-CoA <=> Malonyl-[acyl-carrier protein]. Malonyl-CoA + Acyl-carrier protein <=> CoA + Malonyl-[acyl-carrier protein] (R01626, EC 2.3.1.39). Catalysed by [acyl-carrier-protein] S-malonyltransferase: Plano_1922.
3. From the substrate of step 1: Acetyl-CoA <=> Acetyl-[acyl-carrier protein]. Reaction R01624. No gene is listed for this step.
4. Acetyl-[acyl-carrier protein] + Malonyl-[acyl-carrier protein] <=> Acetoacetyl-[acp]. Reaction R04355 (Plano_2113), as in step 1 of module M00083.
Alternative to steps 3-4: Acetyl-CoA + Malonyl-[acyl-carrier protein] <=> Acetoacetyl-[acp]. Acetyl-CoA + Malonyl-[acyl-carrier protein] <=> Acetoacetyl-[acp] + CoA + CO2 (R10707, EC 2.3.1.180). Catalysed by 3-oxoacyl-[acyl-carrier-protein] synthase III: Plano_1576, Plano_2114.

## Glycogen biosynthesis, glucose-1P => glycogen/starch (module M00854, complete in this genome)
1. D-Glucose 1-phosphate <=> UDP-glucose. UTP + D-Glucose 1-phosphate <=> Diphosphate + UDP-glucose (R00289, EC 2.7.7.9). Catalysed by UTP--glucose-1-phosphate uridylyltransferase: Plano_2255, Plano_2280.
2. UDP-glucose <=> Amylose. Reaction R00292. No gene is listed for this step.
3. From the substrate of step 1: D-Glucose 1-phosphate <=> ADP-glucose. ATP + D-Glucose 1-phosphate <=> Diphosphate + ADP-glucose (R00948, EC 2.7.7.27). Catalysed by glucose-1-phosphate adenylyltransferase: Plano_0249, Plano_0250.
4. ADP-glucose <=> Amylose. ADP-glucose + Amylose <=> ADP + Amylose (R02421, EC 2.4.1.21). Catalysed by starch synthase: Plano_0251.
5. Amylose <=> Starch (R02110, EC 2.4.1.18). Catalysed by 1,4-alpha-glucan branching enzyme: Plano_0248.

## UDP-L-FucNAc biosynthesis, UDP-GlcNAc => UDP-L-FucNAc (module M00923, complete in this genome)
1. UDP-N-acetyl-alpha-D-glucosamine <=> UDP-2-acetamido-2,6-dideoxy-beta-L-arabino-hexos-4-ulose. UDP-N-acetyl-alpha-D-glucosamine <=> UDP-2-acetamido-2,6-dideoxy-beta-L-arabino-hexos-4-ulose + H2O (R09697, EC 4.2.1.115). Catalysed by UDP-N-acetylglucosamine 4,6-dehydratase: Plano_2328.
2. UDP-2-acetamido-2,6-dideoxy-beta-L-arabino-hexos-4-ulose <=> UDP-2-acetamido-2,6-dideoxy-beta-L-lyxo-4-hexulose (R12553, EC 1.1.1.367). Catalysed by UDP-2-acetamido-2,6-beta-L-arabino-hexul-4-ose reductase: Plano_2327.
3. UDP-2-acetamido-2,6-dideoxy-beta-L-lyxo-4-hexulose <=> UDP-2-acetamido-2,6-dideoxy-beta-L-talose. UDP-2-acetamido-2,6-dideoxy-beta-L-lyxo-4-hexulose + NADPH + H+ <=> UDP-2-acetamido-2,6-dideoxy-beta-L-talose + NADP+ (R12552, EC 1.1.1.367). Catalysed by UDP-2-acetamido-2,6-beta-L-arabino-hexul-4-ose reductase: Plano_2327.
4. UDP-2-acetamido-2,6-dideoxy-beta-L-talose <=> UDP-N-acetyl-beta-L-fucosamine (R10676, EC 5.1.3.28). Catalysed by UDP-N-acetyl-L-fucosamine synthase: Plano_2326.

## Proline metabolism (module M00972, complete in this genome)
1. L-Ornithine <=> L-Glutamate 5-semialdehyde. L-Ornithine + 2-Oxoglutarate <=> L-Glutamate 5-semialdehyde + L-Glutamate (R00667, EC 2.6.1.13). Catalysed by ornithine--oxo-acid transaminase: Plano_0981.
2. L-Glutamate 5-semialdehyde <=> (S)-1-Pyrroline-5-carboxylate. L-Glutamate 5-semialdehyde <=> (S)-1-Pyrroline-5-carboxylate + H2O (R03314). Non-enzymatic.
3. (S)-1-Pyrroline-5-carboxylate <=> L-Proline. L-Proline + NAD+ <=> (S)-1-Pyrroline-5-carboxylate + NADH + H+ (R01248, EC 1.5.1.2). Catalysed by pyrroline-5-carboxylate reductase: Plano_1381. Alternatively: L-Proline + NADP+ <=> (S)-1-Pyrroline-5-carboxylate + NADPH + H+ (R01251, EC 1.5.1.2). Catalysed by pyrroline-5-carboxylate reductase: Plano_1381.
4. L-Proline <=> (S)-1-Pyrroline-5-carboxylate. L-Proline + Quinone <=> (S)-1-Pyrroline-5-carboxylate + Hydroquinone (R01253, EC 1.5.5.2). Catalysed by proline dehydrogenase: Plano_0242, Plano_1570.

## Thiamine salvage pathway, HMP/HET => TMP (module M00899, complete in this genome)
1. 5-(2-Hydroxyethyl)-4-methylthiazole <=> 4-Methyl-5-(2-phosphooxyethyl)thiazole. ATP + 5-(2-Hydroxyethyl)-4-methylthiazole <=> ADP + 4-Methyl-5-(2-phosphooxyethyl)thiazole (R04448, EC 2.7.1.50). Catalysed by hydroxyethylthiazole kinase: Plano_2745.
2. New starting compound: 4-Amino-5-hydroxymethyl-2-methylpyrimidine <=> 4-Amino-2-methyl-5-(phosphooxymethyl)pyrimidine. ATP + 4-Amino-5-hydroxymethyl-2-methylpyrimidine <=> ADP + 4-Amino-2-methyl-5-(phosphooxymethyl)pyrimidine (R03471, EC 2.7.1.49). Catalysed by hydroxymethylpyrimidine/phosphomethylpyrimidine kinase: Plano_2744.
3. 4-Amino-2-methyl-5-(phosphooxymethyl)pyrimidine <=> 4-Amino-5-hydroxymethyl-2-methylpyrimidine diphosphate. ATP + 4-Amino-2-methyl-5-(phosphooxymethyl)pyrimidine <=> ADP + 4-Amino-5-hydroxymethyl-2-methylpyrimidine diphosphate (R04509, EC 2.7.4.7). Catalysed by hydroxymethylpyrimidine/phosphomethylpyrimidine kinase: Plano_2744.
4. 4-Amino-5-hydroxymethyl-2-methylpyrimidine diphosphate + 4-Methyl-5-(2-phosphooxyethyl)thiazole <=> Thiamin monophosphate. 4-Amino-5-hydroxymethyl-2-methylpyrimidine diphosphate + 4-Methyl-5-(2-phosphooxyethyl)thiazole <=> Diphosphate + Thiamin monophosphate (R03223, EC 2.5.1.3). Catalysed by thiamine-phosphate pyrophosphorylase: Plano_2743.

## C10-C20 isoprenoid biosynthesis, bacteria (module M00364, complete in this genome)
1. Dimethylallyl diphosphate + Isopentenyl diphosphate <=> Geranyl diphosphate. Dimethylallyl diphosphate + Isopentenyl diphosphate <=> Diphosphate + Geranyl diphosphate (R01658, EC 2.5.1.1). Catalysed by geranylgeranyl diphosphate synthase, type II: Plano_1353.
2. Geranyl diphosphate + Isopentenyl diphosphate <=> trans,trans-Farnesyl diphosphate. Geranyl diphosphate + Isopentenyl diphosphate <=> Diphosphate + trans,trans-Farnesyl diphosphate (R02003, EC 2.5.1.10). Catalysed by geranylgeranyl diphosphate synthase, type II: Plano_1353.
3. trans,trans-Farnesyl diphosphate + Isopentenyl diphosphate <=> Geranylgeranyl diphosphate. trans,trans-Farnesyl diphosphate + Isopentenyl diphosphate <=> Diphosphate + Geranylgeranyl diphosphate (R02061, EC 2.5.1.29). Catalysed by geranylgeranyl diphosphate synthase, type II: Plano_1353.

## Proline biosynthesis, glutamate => proline (module M00015, complete in this genome)
1. L-Glutamate <=> L-Glutamyl 5-phosphate. ATP + L-Glutamate <=> ADP + L-Glutamyl 5-phosphate (R00239, EC 2.7.2.11). Catalysed by glutamate 5-kinase: Plano_2309, Plano_2947.
2. L-Glutamyl 5-phosphate <=> L-Glutamate 5-semialdehyde. L-Glutamate 5-semialdehyde + Orthophosphate + NADP+ <=> L-Glutamyl 5-phosphate + NADPH + H+ (R03313, EC 1.2.1.41). Catalysed by glutamate-5-semialdehyde dehydrogenase: Plano_2308, Plano_2946.
3. L-Glutamate 5-semialdehyde <=> (S)-1-Pyrroline-5-carboxylate. L-Glutamate 5-semialdehyde <=> (S)-1-Pyrroline-5-carboxylate + H2O (R03314). Non-enzymatic.
4. (S)-1-Pyrroline-5-carboxylate <=> L-Proline. Reaction R01251 (Plano_1381), as in step 3 of module M00972.

## Phosphatidylethanolamine (PE) biosynthesis, PA => PS => PE (module M00093, complete in this genome)
1. Phosphatidate <=> CDP-diacylglycerol. CTP + Phosphatidate <=> Diphosphate + CDP-diacylglycerol (R01799, EC 2.7.7.41). Catalysed by phosphatidate cytidylyltransferase: Plano_1891.
2. CDP-diacylglycerol <=> Phosphatidylserine. CDP-diacylglycerol + L-Serine <=> CMP + Phosphatidylserine (R01800, EC 2.7.8.8). Catalysed by CDP-diacylglycerol---serine O-phosphatidyltransferase: Plano_1247.
3. Phosphatidylserine <=> Phosphatidylethanolamine. Phosphatidylserine <=> Phosphatidylethanolamine + CO2 (R02055, EC 4.1.1.65). Catalysed by phosphatidylserine decarboxylase: Plano_1248.

## Arginine biosynthesis, ornithine => arginine (module M00844, complete in this genome)
1. Carbamoyl phosphate + L-Ornithine <=> L-Citrulline. Carbamoyl phosphate + L-Ornithine <=> Orthophosphate + L-Citrulline (R01398, EC 2.1.3.3). Catalysed by ornithine carbamoyltransferase: Plano_3072.
2. L-Citrulline + L-Aspartate <=> N-(L-Arginino)succinate. ATP + L-Citrulline + L-Aspartate <=> AMP + Diphosphate + N-(L-Arginino)succinate (R01954, EC 6.3.4.5). Catalysed by argininosuccinate synthase: Plano_1384.
3. N-(L-Arginino)succinate <=> L-Arginine + Fumarate. N-(L-Arginino)succinate <=> Fumarate + L-Arginine (R01086, EC 4.3.2.1). Catalysed by argininosuccinate lyase: Plano_1385.

## Lipoic acid biosynthesis, animals and bacteria, octanoyl-ACP => dihydrolipoyl-H => dihydrolipoyl-E2 (module M00883, complete in this genome)
1. Octanoyl-[acp] <=> [Glycine cleavage system H]-N6-octanoyl-L-lysine. Octanoyl-[acp] + Glycine cleavage system H <=> [Glycine cleavage system H]-N6-octanoyl-L-lysine + Acyl-carrier protein (R12428, EC 2.3.1.181). Catalysed by lipoyl(octanoyl) transferase: Plano_1341.
2. [Glycine cleavage system H]-N6-octanoyl-L-lysine <=> Dihydrolipoylprotein. [Glycine cleavage system H]-N6-octanoyl-L-lysine + [Fe-S] cluster scaffold protein carrying a [4Fe-4S]2+ cluster + 2 S-Adenosyl-L-methionine + 2 Reduced [2Fe-2S] ferredoxin + 8 H+ <=> Dihydrolipoylprotein + [Fe-S] cluster scaffold protein + 2 Hydrogen sulfide + 4 Fe2+ + 2 L-Methionine + 2 5'-Deoxyadenosine + 2 Oxidized [2Fe-2S] ferredoxin (R12424, EC 2.8.1.8). Catalysed by lipoyl synthase: Plano_0950.
3. Dihydrolipoylprotein <=> Enzyme N6-(dihydrolipoyl)lysine. Dihydrolipoylprotein + Lipoyl-carrier protein E2 <=> Glycine cleavage system H + Enzyme N6-(dihydrolipoyl)lysine (R12432, EC 2.3.1.204). Catalysed by lipoyl-[GcvH]:protein N-lipoyltransferase: Plano_2452.

## Cysteine biosynthesis, serine => cysteine (module M00021, complete in this genome)
1. L-Serine <=> O-Acetyl-L-serine. L-Serine + Acetyl-CoA <=> O-Acetyl-L-serine + CoA (R00586, EC 2.3.1.30). Catalysed by serine O-acetyltransferase: Plano_0010.
2. O-Acetyl-L-serine + Hydrogen sulfide <=> L-Cysteine. O-Acetyl-L-serine + Hydrogen sulfide <=> L-Cysteine + Acetate (R00897, EC 2.5.1.47). Catalysed by cysteine synthase: Plano_0689, Plano_3083.

## GDP-L-Fuc biosynthesis, GDP-Man => GDP-L-Fuc (module M01016, complete in this genome)
1. GDP-mannose <=> GDP-4-dehydro-6-deoxy-D-mannose. GDP-mannose <=> GDP-4-dehydro-6-deoxy-D-mannose + H2O (R00888, EC 4.2.1.47). Catalysed by GDPmannose 4,6-dehydratase: Plano_2262.
2. GDP-4-dehydro-6-deoxy-D-mannose <=> GDP-L-fucose. GDP-L-fucose + NADP+ <=> GDP-4-dehydro-6-deoxy-D-mannose + NADPH + H+ (R05692, EC 1.1.1.271). Catalysed by GDP-L-fucose synthase: Plano_2263.

## UDP-ManNAcA biosynthesis, UDP-GlcNAc => UDP-ManNAcA (module M01014, complete in this genome)
1. UDP-N-acetyl-alpha-D-glucosamine <=> UDP-N-acetyl-D-mannosamine (R00420, EC 5.1.3.14). Catalysed by UDP-N-acetylglucosamine 2-epimerase (non-hydrolysing): Plano_2319, Plano_2401.
2. UDP-N-acetyl-D-mannosamine <=> UDP-N-acetyl-D-mannosaminouronate. UDP-N-acetyl-D-mannosamine + 2 NAD+ + H2O <=> UDP-N-acetyl-D-mannosaminouronate + 2 NADH + 2 H+ (R03317, EC 1.1.1.336). Catalysed by UDP-N-acetyl-D-mannosaminuronic acid dehydrogenase: Plano_2320.

## Pentose phosphate pathway (Pentose phosphate cycle) (module M00004, partly present)
1. beta-D-Glucose 6-phosphate <=> D-Glucono-1,5-lactone 6-phosphate. Reaction R02736 or R10907. No gene is listed for this step.
2. D-Glucono-1,5-lactone 6-phosphate <=> 6-Phospho-D-gluconate. D-Glucono-1,5-lactone 6-phosphate + H2O <=> 6-Phospho-D-gluconate (R02035, EC 3.1.1.31). Catalysed by 6-phosphogluconolactonase: Plano_0245.
3. 6-Phospho-D-gluconate <=> D-Ribulose 5-phosphate. 6-Phospho-D-gluconate + NADP+ <=> D-Ribulose 5-phosphate + CO2 + NADPH + H+ (R01528, EC 1.1.1.44). Catalysed by 6-phosphogluconate dehydrogenase: Plano_2700, Plano_2933. Alternatively: 6-Phospho-D-gluconate + NAD+ <=> D-Ribulose 5-phosphate + CO2 + NADH + H+ (R10221, EC 1.1.1.343). Catalysed by 6-phosphogluconate dehydrogenase: Plano_2700, Plano_2933.
4. D-Ribulose 5-phosphate <=> D-Xylulose 5-phosphate. Reaction R01529 (Plano_1932), as in step 4 of module M00007.
5. From the product of step 3: D-Ribulose 5-phosphate <=> D-Ribose 5-phosphate. Reaction R01056 (Plano_2690, Plano_2406), as in step 5 of module M00007.
6. D-Ribose 5-phosphate + D-Xylulose 5-phosphate <=> Sedoheptulose 7-phosphate + D-Glyceraldehyde 3-phosphate. Reaction R01641 (Plano_1836), as in step 3 of module M00007.
7. Sedoheptulose 7-phosphate + D-Glyceraldehyde 3-phosphate <=> D-Erythrose 4-phosphate + D-Fructose 6-phosphate. Reaction R08575 (Plano_2416), as in step 2 of module M00007.
8. D-Erythrose 4-phosphate + D-Xylulose 5-phosphate <=> D-Fructose 6-phosphate + D-Glyceraldehyde 3-phosphate. Reaction R01067 (Plano_1836), as in step 1 of module M00007.
9. D-Fructose 6-phosphate <=> alpha-D-Glucose 6-phosphate. Reaction R13199 (Plano_0706), as in step 2 of module M00001.
10. alpha-D-Glucose 6-phosphate <=> beta-D-Glucose 6-phosphate (R02739, EC 5.3.1.9). Catalysed by glucose-6-phosphate isomerase: Plano_0706.

## Heme biosynthesis, plants and bacteria, glutamate => heme (module M00121, partly present)
1. L-Glutamate <=> L-Glutamyl-tRNA(Glu). tRNA(Glu) + L-Glutamate + ATP <=> L-Glutamyl-tRNA(Glu) + Diphosphate + AMP (R05578, EC 6.1.1.24). Catalysed by nondiscriminating glutamyl-tRNA synthetase: Plano_0009.
2. L-Glutamyl-tRNA(Glu) <=> (S)-4-Amino-5-oxopentanoate. Reaction R04109 (Plano_1173), as in step 1 of module M00926.
3. (S)-4-Amino-5-oxopentanoate <=> 5-Aminolevulinate. Reaction R02272 (Plano_0809, Plano_1178), as in step 2 of module M00926.
4. 5-Aminolevulinate <=> Porphobilinogen. Reaction R00036 (Plano_1177), as in step 3 of module M00926.
5. Porphobilinogen <=> Hydroxymethylbilane. Reaction R00084 (Plano_1175), as in step 4 of module M00926.
6. Hydroxymethylbilane <=> Uroporphyrinogen III. Reaction R03165 (Plano_1176), as in step 5 of module M00926.
7. Uroporphyrinogen III <=> Coproporphyrinogen III. Reaction R03197 (Plano_0866), as in step 6 of module M00926.
8. Coproporphyrinogen III <=> Protoporphyrinogen IX. Coproporphyrinogen III + 2 S-Adenosyl-L-methionine <=> Protoporphyrinogen IX + 2 CO2 + 2 L-Methionine + 2 5'-Deoxyadenosine (R06895, EC 1.3.98.3). Catalysed by oxygen-independent coproporphyrinogen III oxidase: Plano_1264.
9. Protoporphyrinogen IX <=> Protoporphyrin. Protoporphyrinogen IX + 3 Oxygen <=> Protoporphyrin + 3 Hydrogen peroxide (R03222, EC 1.3.3.4). Catalysed by protoporphyrinogen/coproporphyrinogen III oxidase: Plano_0227.
10. Protoporphyrin <=> Heme. Protoporphyrin + Fe2+ <=> Heme + 2 H+ (R00310, EC 4.98.1.1). Catalysed by protoporphyrin/coproporphyrin ferrochelatase: Plano_0867.

## Cobalamin biosynthesis, cobyrinate a,c-diamide => cobalamin (module M00122, partly present)
1. Cob(II)yrinate a,c diamide <=> Adenosyl cobyrinate a,c diamide. 2 ATP + 2 Cob(II)yrinate a,c diamide + [Reduced NADPH---hemoprotein reductase] <=> 2 Triphosphate + 2 Adenosyl cobyrinate a,c diamide + [Oxidized NADPH---hemoprotein reductase] (R12184, EC 2.5.1.17). Catalysed by cob(I)alamin adenosyltransferase: Plano_0812, Plano_1528, Plano_2431.
2. Adenosyl cobyrinate a,c diamide <=> Adenosyl cobyrinate hexaamide. Adenosyl cobyrinate a,c diamide + 4 L-Glutamine + 4 ATP + 4 H2O <=> Adenosyl cobyrinate hexaamide + 4 L-Glutamate + 4 Orthophosphate + 4 ADP (R05225, EC 6.3.5.10). Catalysed by adenosylcobyric acid synthase: Plano_2435.
3. Adenosyl cobyrinate hexaamide <=> Adenosyl cobinamide. ATP + Adenosyl cobyrinate hexaamide + (R)-1-Aminopropan-2-ol <=> ADP + Orthophosphate + Adenosyl cobinamide (R07302, EC 6.3.1.10). Catalysed by adenosylcobinamide-phosphate synthase: Plano_2438.
4. Adenosyl cobinamide <=> Adenosyl cobinamide phosphate. Adenosyl cobinamide + ATP <=> Adenosyl cobinamide phosphate + ADP (R05221, EC 2.7.1.156). Catalysed by adenosylcobinamide kinase / adenosylcobinamide-phosphate guanylyltransferase: Plano_2432, Plano_2436. Alternatively: Adenosyl cobinamide + GTP <=> Adenosyl cobinamide phosphate + GDP (R06558, EC 2.7.1.156). Catalysed by adenosylcobinamide kinase / adenosylcobinamide-phosphate guanylyltransferase: Plano_2432, Plano_2436.
Alternative to steps 3-4: Adenosyl cobyrinate hexaamide <=> Adenosyl cobinamide phosphate. Adenosyl cobyrinate hexaamide + D-1-Aminopropan-2-ol O-phosphate + ATP <=> Adenosyl cobinamide phosphate + ADP + Orthophosphate (R06529, EC 6.3.1.10). Catalysed by adenosylcobinamide-phosphate synthase: Plano_2438.
5. Adenosyl cobinamide phosphate <=> Adenosine-GDP-cobinamide. Adenosyl cobinamide phosphate + GTP <=> Adenosine-GDP-cobinamide + Diphosphate (R05222, EC 2.7.7.62). Catalysed by adenosylcobinamide kinase / adenosylcobinamide-phosphate guanylyltransferase: Plano_2432, Plano_2436.
6. New starting compound: Dimethylbenzimidazole <=> N1-(5-Phospho-alpha-D-ribosyl)-5,6-dimethylbenzimidazole. Reaction R04148. No gene is listed for this step.
7. N1-(5-Phospho-alpha-D-ribosyl)-5,6-dimethylbenzimidazole <=> alpha-Ribazole. N1-(5-Phospho-alpha-D-ribosyl)-5,6-dimethylbenzimidazole + H2O <=> alpha-Ribazole + Orthophosphate (R04594, EC 3.1.3.73). Catalysed by alpha-ribazole phosphatase: Plano_2433.
8. Adenosine-GDP-cobinamide + alpha-Ribazole <=> Cobamide coenzyme. Cobamide coenzyme + GMP <=> Adenosine-GDP-cobinamide + alpha-Ribazole (R05223, EC 2.7.8.26). Catalysed by adenosylcobinamide-GDP ribazoletransferase: Plano_2434.
